One subsystem of The Consensus Genome-Scale Metabolic Model of Yeast (cltorrealba/DC_dFBA_Zenteno), a genome-scale metabolic model of Saccharomyces cerevisiae S288C: 365 reactions and 30 genes (part 3 of 3).

231. PE phospholipase A2 (1-16:1, 2-18:1), lipid particle, EC 3.1.1.3
   H2O + phosphatidylethanolamine (1-16:1, 2-18:1) => H+ + oleate + 1-acylglycerophosphoethanolamine (16:1)  (lipid particle)
   Genes: TGL4 [YKR089C]
   Evidence: PMID 22345606

232. PE phospholipase A2 (1-18:0, 2-16:1), lipid particle, EC 3.1.1.3
   H2O + phosphatidylethanolamine (1-18:0, 2-16:1) => H+ + palmitoleate + 1-acylglycerophosphoethanolamine (18:0)  (lipid particle)
   Genes: TGL4 [YKR089C]
   Evidence: PMID 22345606

233. lysoPE (1-18:0) oleoyl-CoA acyltransferase, lipid particle, EC 3.1.1.3
   oleoyl-CoA + 1-acylglycerophosphoethanolamine (18:0) => coenzyme A + phosphatidylethanolamine (1-18:0, 2-18:1)  (lipid particle)
   Genes: TGL3 [YMR313C]
   Evidence: PMID 20016004

234. PE phospholipase A2 (1-18:0, 2-18:1), lipid particle, EC 3.1.1.3
   H2O + phosphatidylethanolamine (1-18:0, 2-18:1) => H+ + oleate + 1-acylglycerophosphoethanolamine (18:0)  (lipid particle)
   Genes: TGL4 [YKR089C]
   Evidence: PMID 22345606

235. PE phospholipase A2 (1-18:1, 2-16:1), lipid particle, EC 3.1.1.3
   H2O + phosphatidylethanolamine (1-18:1, 2-16:1) => H+ + palmitoleate + 1-acylglycerophosphoethanolamine (18:1)  (lipid particle)
   Genes: TGL4 [YKR089C]
   Evidence: PMID 22345606

236. lysoPE (1-18:1) oleoyl-CoA acyltransferase, lipid particle, EC 3.1.1.3
   oleoyl-CoA + 1-acylglycerophosphoethanolamine (18:1) => coenzyme A + phosphatidylethanolamine (1-18:1, 2-18:1)  (lipid particle)
   Genes: TGL3 [YMR313C]
   Evidence: PMID 20016004

237. PE phospholipase A2 (1-18:1, 2-18:1), lipid particle, EC 3.1.1.3
   H2O + phosphatidylethanolamine (1-18:1, 2-18:1) => H+ + oleate + 1-acylglycerophosphoethanolamine (18:1)  (lipid particle)
   Genes: TGL4 [YKR089C]
   Evidence: PMID 22345606

238. acyl-CoA:sn-glycerol-3-phosphate 1-O-acyltransferase, EC 2.3.1.51
   Acyl-CoA + 1-acyl-sn-glycerol 3-phosphate <=> coenzyme A + 1,2-diacyl-sn-glycerol 3-phosphate  (endoplasmic reticulum)
   Genes: ICT1 [YLR099C] or LOA1 [YPR139C]
   KEGG R00851; MetaNetX MNXR106715
   Note: added after new annotation (PR #142)

239. D-Glyceraldehyde:NAD+ oxidoreductase, EC 1.2.1.3
   D-glyceraldehyde + H2O + NAD <=> 2 H+ + NADH + D-Glycerate  (cytoplasm)
   Genes: HFD1 [YMR110C]
   KEGG R01752; MetaNetX MNXR100310
   Note: added after new annotation (PR #142)

240. Glycerol-2-phosphate phosphohydrolase, EC 3.1.3.19
   H2O + glycerol 2-phosphate(2-) => glycerol + phosphate  (cytoplasm)
   KEGG R01043; MetaNetX MNXR99852
   Note: added after the Biolog update (PR #149); rhea:13105;glycerol 2-phosphate(2-)_P Source

241. glycerol-1-phosphate phosphohydrolase
   H2O + glycerol 1-phosphate => glycerol + phosphate  (cytoplasm)
   Genes: GPP1 [YIL053W] or GPP2 [YER062C]
   KEGG R08658; MetaNetX MNXR112173
   Note: added after the Biolog update (PR #149); glycerol 1-phosphate_P Source

242. PA phosphatase (1-16:0, 2-16:1), vacuolar membrane, EC 3.1.3.4, 3.1.3.81
   phosphatidate (1-16:0, 2-16:1) + H2O => phosphate + diglyceride (1-16:0, 2-16:1) + 2 H+  (vacuolar membrane)
   Genes: DPP1 [YDR284C]
   Evidence: PMID 22345606
   Note: model.S(1658,1044) curated (PR #222)

243. PA phosphatase (1-16:0, 2-18:1), vacuolar membrane, EC 3.1.3.4, 3.1.3.81
   H2O + phosphatidate (1-16:0, 2-18:1) => phosphate + diglyceride (1-16:0, 2-18:1) + 2 H+  (vacuolar membrane)
   Genes: DPP1 [YDR284C]
   Evidence: PMID 22345606
   Note: model.S(1658,1045) curated (PR #222)

244. PA phosphatase (1-16:1, 2-16:1), vacuolar membrane, EC 3.1.3.4, 3.1.3.81
   H2O + phosphatidate (1-16:1, 2-16:1) => phosphate + diglyceride (1-16:1, 2-16:1) + 2 H+  (vacuolar membrane)
   Genes: DPP1 [YDR284C]
   Evidence: PMID 22345606
   Note: model.S(1658,1046) curated (PR #222)

245. PA phosphatase (1-16:1, 2-18:1), vacuolar membrane, EC 3.1.3.4, 3.1.3.81
   H2O + phosphatidate (1-16:1, 2-18:1) => phosphate + diglyceride (1-16:1, 2-18:1) + 2 H+  (vacuolar membrane)
   Genes: DPP1 [YDR284C]
   Evidence: PMID 22345606
   Note: model.S(1658,1047) curated (PR #222)

246. PA phosphatase (1-18:0, 2-16:1), vacuolar membrane, EC 3.1.3.4, 3.1.3.81
   H2O + phosphatidate (1-18:0, 2-16:1) => phosphate + diglyceride (1-18:0, 2-16:1) + 2 H+  (vacuolar membrane)
   Genes: DPP1 [YDR284C]
   Evidence: PMID 22345606
   Note: model.S(1658,1048) curated (PR #222)

247. PA phosphatase (1-18:0, 2-18:1), vacuolar membrane, EC 3.1.3.4, 3.1.3.81
   H2O + phosphatidate (1-18:0, 2-18:1) => phosphate + diglyceride (1-18:0, 2-18:1) + 2 H+  (vacuolar membrane)
   Genes: DPP1 [YDR284C]
   Evidence: PMID 22345606
   Note: model.S(1658,1049) curated (PR #222)

248. PA phosphatase (1-18:1, 2-16:1), vacuolar membrane, EC 3.1.3.4, 3.1.3.81
   H2O + phosphatidate (1-18:1, 2-16:1) => phosphate + diglyceride (1-18:1, 2-16:1) + 2 H+  (vacuolar membrane)
   Genes: DPP1 [YDR284C]
   Evidence: PMID 22345606
   Note: model.S(1658,1050) curated (PR #222)

249. PA phosphatase (1-18:1, 2-18:1), vacuolar membrane, EC 3.1.3.4, 3.1.3.81
   H2O + phosphatidate (1-18:1, 2-18:1) => phosphate + diglyceride (1-18:1, 2-18:1) + 2 H+  (vacuolar membrane)
   Genes: DPP1 [YDR284C]
   Evidence: PMID 22345606
   Note: model.S(1658,1051) curated (PR #222)

250. PA phosphatase (1-16:0, 2-16:1), Golgi membrane, EC 3.1.3.-, 3.1.3.4
   phosphatidate (1-16:0, 2-16:1) + H2O => phosphate + diglyceride (1-16:0, 2-16:1) + 2 H+  (Golgi membrane)
   Genes: LPP1 [YDR503C]
   Evidence: PMID 22345606
   Note: model.S(1640,1052) curated (PR #222)

251. PA phosphatase (1-16:0, 2-18:1), Golgi membrane, EC 3.1.3.-, 3.1.3.4
   H2O + phosphatidate (1-16:0, 2-18:1) => phosphate + diglyceride (1-16:0, 2-18:1) + 2 H+  (Golgi membrane)
   Genes: LPP1 [YDR503C]
   Evidence: PMID 22345606
   Note: model.S(1640,1053) curated (PR #222)

252. PA phosphatase (1-16:1, 2-16:1), Golgi membrane, EC 3.1.3.-, 3.1.3.4
   H2O + phosphatidate (1-16:1, 2-16:1) => phosphate + diglyceride (1-16:1, 2-16:1) + 2 H+  (Golgi membrane)
   Genes: LPP1 [YDR503C]
   Evidence: PMID 22345606
   Note: model.S(1640,1054) curated (PR #222)

253. PA phosphatase (1-16:1, 2-18:1), Golgi membrane, EC 3.1.3.-, 3.1.3.4
   H2O + phosphatidate (1-16:1, 2-18:1) => phosphate + diglyceride (1-16:1, 2-18:1) + 2 H+  (Golgi membrane)
   Genes: LPP1 [YDR503C]
   Evidence: PMID 22345606
   Note: model.S(1640,1055) curated (PR #222)

254. PA phosphatase (1-18:0, 2-16:1), Golgi membrane, EC 3.1.3.-, 3.1.3.4
   H2O + phosphatidate (1-18:0, 2-16:1) => phosphate + diglyceride (1-18:0, 2-16:1) + 2 H+  (Golgi membrane)
   Genes: LPP1 [YDR503C]
   Evidence: PMID 22345606
   Note: model.S(1640,1056) curated (PR #222)

255. PA phosphatase (1-18:0, 2-18:1), Golgi membrane, EC 3.1.3.-, 3.1.3.4
   H2O + phosphatidate (1-18:0, 2-18:1) => phosphate + diglyceride (1-18:0, 2-18:1) + 2 H+  (Golgi membrane)
   Genes: LPP1 [YDR503C]
   Evidence: PMID 22345606
   Note: model.S(1640,1057) curated (PR #222)

256. PA phosphatase (1-18:1, 2-16:1), Golgi membrane, EC 3.1.3.-, 3.1.3.4
   H2O + phosphatidate (1-18:1, 2-16:1) => phosphate + diglyceride (1-18:1, 2-16:1) + 2 H+  (Golgi membrane)
   Genes: LPP1 [YDR503C]
   Evidence: PMID 22345606
   Note: model.S(1640,1058) curated (PR #222)

257. PA phosphatase (1-18:1, 2-18:1), Golgi membrane, EC 3.1.3.-, 3.1.3.4
   H2O + phosphatidate (1-18:1, 2-18:1) => phosphate + diglyceride (1-18:1, 2-18:1) + 2 H+  (Golgi membrane)
   Genes: LPP1 [YDR503C]
   Evidence: PMID 22345606
   Note: model.S(1640,1059) curated (PR #222)

258. diacylglycerol acyltransferase (1-16:0, 2-16:1, 3-16:0), lipid particle, EC 2.3.1.20, 2.3.1.22
   palmitoyl-CoA + diglyceride (1-16:0, 2-16:1) => coenzyme A + triglyceride (1-16:0, 2-16:1, 3-16:0)  (lipid particle)
   Genes: DGA1 [YOR245C]
   Evidence: PMID 22345606

259. TAG lipase (1-16:0, 2-16:1, 3-16:0), lipid particle, EC 3.1.1.-, 3.1.1.3
   triglyceride (1-16:0, 2-16:1, 3-16:0) + H2O => H+ + palmitate + diglyceride (1-16:0, 2-16:1)  (lipid particle)
   Genes: LDH1 [YBR204C] or TGL4 [YKR089C] or TGL3 [YMR313C] or TGL5 [YOR081C] or ATG15 [YCR068W]
   Evidence: PMID 22345606

260. diacylglycerol acyltransferase (1-16:0, 2-16:1, 3-16:1), lipid particle, EC 2.3.1.20, 2.3.1.22
   palmitoleoyl-CoA(4-) + diglyceride (1-16:0, 2-16:1) => coenzyme A + triglyceride (1-16:0, 2-16:1, 3-16:1)  (lipid particle)
   Genes: DGA1 [YOR245C]
   Evidence: PMID 22345606

261. TAG lipase (1-16:0, 2-16:1, 3-16:1), lipid particle, EC 3.1.1.-, 3.1.1.3
   triglyceride (1-16:0, 2-16:1, 3-16:1) + H2O => H+ + palmitoleate + diglyceride (1-16:0, 2-16:1)  (lipid particle)
   Genes: LDH1 [YBR204C] or TGL4 [YKR089C] or TGL3 [YMR313C] or TGL5 [YOR081C]
   Evidence: PMID 22345606

262. diacylglycerol acyltransferase (1-16:0, 2-16:1, 3-18:0), lipid particle, EC 2.3.1.20, 2.3.1.22
   stearoyl-CoA + diglyceride (1-16:0, 2-16:1) => coenzyme A + triglyceride (1-16:0, 2-16:1, 3-18:0)  (lipid particle)
   Genes: DGA1 [YOR245C]
   Evidence: PMID 22345606

263. TAG lipase (1-16:0, 2-16:1, 3-18:0), lipid particle, EC 3.1.1.-, 3.1.1.3
   triglyceride (1-16:0, 2-16:1, 3-18:0) + H2O => H+ + stearate + diglyceride (1-16:0, 2-16:1)  (lipid particle)
   Genes: LDH1 [YBR204C] or TGL4 [YKR089C] or TGL3 [YMR313C] or TGL5 [YOR081C]
   Evidence: PMID 22345606

264. diacylglycerol acyltransferase (1-16:0, 2-16:1, 3-18:1), lipid particle, EC 2.3.1.20, 2.3.1.22
   oleoyl-CoA + diglyceride (1-16:0, 2-16:1) => coenzyme A + triglyceride (1-16:0, 2-16:1, 3-18:1)  (lipid particle)
   Genes: DGA1 [YOR245C]
   Evidence: PMID 22345606

265. TAG lipase (1-16:0, 2-16:1, 3-18:1), lipid particle, EC 3.1.1.-, 3.1.1.3
   triglyceride (1-16:0, 2-16:1, 3-18:1) + H2O => H+ + oleate + diglyceride (1-16:0, 2-16:1)  (lipid particle)
   Genes: LDH1 [YBR204C] or TGL4 [YKR089C] or TGL3 [YMR313C] or TGL5 [YOR081C]
   Evidence: PMID 22345606

266. DAG lipase (1-16:0, 2-16:1), lipid particle, EC 3.1.1.3
   diglyceride (1-16:0, 2-16:1) + H2O => H+ + palmitoleate + 1-monoglyceride (16:0)  (lipid particle)
   Genes: TGL3 [YMR313C]
   Evidence: PMID 22345606

267. MAG lipase (1-16:0), lipid particle, EC 3.1.1.23
   H2O + 1-monoglyceride (16:0) => H+ + palmitate + glycerol  (lipid particle)
   Genes: YJU3 [YKL094W]
   Evidence: PMID 22345606

268. diacylglycerol acyltransferase (1-16:0, 2-18:1, 3-16:0), lipid particle, EC 2.3.1.20, 2.3.1.22
   palmitoyl-CoA + diglyceride (1-16:0, 2-18:1) => coenzyme A + triglyceride (1-16:0, 2-18:1, 3-16:0)  (lipid particle)
   Genes: DGA1 [YOR245C]
   Evidence: PMID 22345606

269. TAG lipase (1-16:0, 2-18:1, 3-16:0), lipid particle, EC 3.1.1.-, 3.1.1.3
   triglyceride (1-16:0, 2-18:1, 3-16:0) + H2O => H+ + palmitate + diglyceride (1-16:0, 2-18:1)  (lipid particle)
   Genes: LDH1 [YBR204C] or TGL4 [YKR089C] or TGL3 [YMR313C] or TGL5 [YOR081C]
   Evidence: PMID 22345606

270. diacylglycerol acyltransferase (1-16:0, 2-18:1, 3-16:1), lipid particle, EC 2.3.1.20, 2.3.1.22
   palmitoleoyl-CoA(4-) + diglyceride (1-16:0, 2-18:1) => coenzyme A + triglyceride (1-16:0, 2-18:1, 3-16:1)  (lipid particle)
   Genes: DGA1 [YOR245C]
   Evidence: PMID 22345606

271. TAG lipase (1-16:0, 2-18:1, 3-16:1), lipid particle, EC 3.1.1.-, 3.1.1.3
   triglyceride (1-16:0, 2-18:1, 3-16:1) + H2O => H+ + palmitoleate + diglyceride (1-16:0, 2-18:1)  (lipid particle)
   Genes: LDH1 [YBR204C] or TGL4 [YKR089C] or TGL3 [YMR313C] or TGL5 [YOR081C]
   Evidence: PMID 22345606

272. diacylglycerol acyltransferase (1-16:0, 2-18:1, 3-18:0), lipid particle, EC 2.3.1.20, 2.3.1.22
   stearoyl-CoA + diglyceride (1-16:0, 2-18:1) => coenzyme A + triglyceride (1-16:0, 2-18:1, 3-18:0)  (lipid particle)
   Genes: DGA1 [YOR245C]
   Evidence: PMID 22345606

273. TAG lipase (1-16:0, 2-18:1, 3-18:0), lipid particle, EC 3.1.1.-, 3.1.1.3
   triglyceride (1-16:0, 2-18:1, 3-18:0) + H2O => H+ + stearate + diglyceride (1-16:0, 2-18:1)  (lipid particle)
   Genes: LDH1 [YBR204C] or TGL4 [YKR089C] or TGL3 [YMR313C] or TGL5 [YOR081C]
   Evidence: PMID 22345606

274. diacylglycerol acyltransferase (1-16:0, 2-18:1, 3-18:1), lipid particle, EC 2.3.1.20, 2.3.1.22
   oleoyl-CoA + diglyceride (1-16:0, 2-18:1) => coenzyme A + triglyceride (1-16:0, 2-18:1, 3-18:1)  (lipid particle)
   Genes: DGA1 [YOR245C]
   Evidence: PMID 22345606

275. TAG lipase (1-16:0, 2-18:1, 3-18:1), lipid particle, EC 3.1.1.-, 3.1.1.3
   triglyceride (1-16:0, 2-18:1, 3-18:1) + H2O => H+ + oleate + diglyceride (1-16:0, 2-18:1)  (lipid particle)
   Genes: LDH1 [YBR204C] or TGL4 [YKR089C] or TGL3 [YMR313C] or TGL5 [YOR081C]
   Evidence: PMID 22345606

276. DAG lipase (1-16:0, 2-18:1), lipid particle, EC 3.1.1.3
   diglyceride (1-16:0, 2-18:1) + H2O => H+ + oleate + 1-monoglyceride (16:0)  (lipid particle)
   Genes: TGL3 [YMR313C]
   Evidence: PMID 22345606

277. diacylglycerol acyltransferase (1-16:1, 2-16:1, 3-16:0), lipid particle, EC 2.3.1.20, 2.3.1.22
   palmitoyl-CoA + diglyceride (1-16:1, 2-16:1) => coenzyme A + triglyceride (1-16:1, 2-16:1, 3-16:0)  (lipid particle)
   Genes: DGA1 [YOR245C]
   Evidence: PMID 22345606

278. TAG lipase (1-16:1, 2-16:1, 3-16:0), lipid particle, EC 3.1.1.-, 3.1.1.3
   triglyceride (1-16:1, 2-16:1, 3-16:0) + H2O => H+ + palmitate + diglyceride (1-16:1, 2-16:1)  (lipid particle)
   Genes: LDH1 [YBR204C] or TGL4 [YKR089C] or TGL3 [YMR313C] or TGL5 [YOR081C]
   Evidence: PMID 22345606

279. diacylglycerol acyltransferase (1-16:1, 2-16:1, 3-16:1), lipid particle, EC 2.3.1.20, 2.3.1.22
   palmitoleoyl-CoA(4-) + diglyceride (1-16:1, 2-16:1) => coenzyme A + triglyceride (1-16:1, 2-16:1, 3-16:1)  (lipid particle)
   Genes: DGA1 [YOR245C]
   Evidence: PMID 22345606

280. TAG lipase (1-16:1, 2-16:1, 3-16:1), lipid particle, EC 3.1.1.-, 3.1.1.3
   triglyceride (1-16:1, 2-16:1, 3-16:1) + H2O => H+ + palmitoleate + diglyceride (1-16:1, 2-16:1)  (lipid particle)
   Genes: LDH1 [YBR204C] or TGL4 [YKR089C] or TGL3 [YMR313C] or TGL5 [YOR081C]
   Evidence: PMID 22345606

281. diacylglycerol acyltransferase (1-16:1, 2-16:1, 3-18:0), lipid particle, EC 2.3.1.20, 2.3.1.22
   stearoyl-CoA + diglyceride (1-16:1, 2-16:1) => coenzyme A + triglyceride (1-16:1, 2-16:1, 3-18:0)  (lipid particle)
   Genes: DGA1 [YOR245C]
   Evidence: PMID 22345606

282. TAG lipase (1-16:1, 2-16:1, 3-18:0), lipid particle, EC 3.1.1.-, 3.1.1.3
   triglyceride (1-16:1, 2-16:1, 3-18:0) + H2O => H+ + stearate + diglyceride (1-16:1, 2-16:1)  (lipid particle)
   Genes: LDH1 [YBR204C] or TGL4 [YKR089C] or TGL3 [YMR313C] or TGL5 [YOR081C]
   Evidence: PMID 22345606

283. diacylglycerol acyltransferase (1-16:1, 2-16:1, 3-18:1), lipid particle, EC 2.3.1.20, 2.3.1.22
   oleoyl-CoA + diglyceride (1-16:1, 2-16:1) => coenzyme A + triglyceride (1-16:1, 2-16:1, 3-18:1)  (lipid particle)
   Genes: DGA1 [YOR245C]
   Evidence: PMID 22345606

284. TAG lipase (1-16:1, 2-16:1, 3-18:1), lipid particle, EC 3.1.1.-, 3.1.1.3
   triglyceride (1-16:1, 2-16:1, 3-18:1) + H2O => H+ + oleate + diglyceride (1-16:1, 2-16:1)  (lipid particle)
   Genes: LDH1 [YBR204C] or TGL4 [YKR089C] or TGL3 [YMR313C] or TGL5 [YOR081C]
   Evidence: PMID 22345606

285. DAG lipase (1-16:1, 2-16:1), lipid particle, EC 3.1.1.3
   diglyceride (1-16:1, 2-16:1) + H2O => H+ + palmitoleate + 1-monoglyceride (16:1)  (lipid particle)
   Genes: ATG15 [YCR068W] or TGL3 [YMR313C]
   Evidence: PMID 22345606

286. MAG lipase (1-16:1), lipid particle, EC 3.1.1.23
   H2O + 1-monoglyceride (16:1) => H+ + palmitoleate + glycerol  (lipid particle)
   Genes: YJU3 [YKL094W]
   Evidence: PMID 22345606

287. diacylglycerol acyltransferase (1-16:1, 2-18:1, 3-16:0), lipid particle, EC 2.3.1.20, 2.3.1.22
   palmitoyl-CoA + diglyceride (1-16:1, 2-18:1) => coenzyme A + triglyceride (1-16:1, 2-18:1, 3-16:0)  (lipid particle)
   Genes: DGA1 [YOR245C]
   Evidence: PMID 22345606

288. TAG lipase (1-16:1, 2-18:1, 3-16:0), lipid particle, EC 3.1.1.-, 3.1.1.3
   triglyceride (1-16:1, 2-18:1, 3-16:0) + H2O => H+ + palmitate + diglyceride (1-16:1, 2-18:1)  (lipid particle)
   Genes: LDH1 [YBR204C] or TGL4 [YKR089C] or TGL3 [YMR313C] or TGL5 [YOR081C]
   Evidence: PMID 22345606

289. diacylglycerol acyltransferase (1-16:1, 2-18:1, 3-16:1), lipid particle, EC 2.3.1.20, 2.3.1.22
   palmitoleoyl-CoA(4-) + diglyceride (1-16:1, 2-18:1) => coenzyme A + triglyceride (1-16:1, 2-18:1, 3-16:1)  (lipid particle)
   Genes: DGA1 [YOR245C]
   Evidence: PMID 22345606

290. TAG lipase (1-16:1, 2-18:1, 3-16:1), lipid particle, EC 3.1.1.-, 3.1.1.3
   triglyceride (1-16:1, 2-18:1, 3-16:1) + H2O => H+ + palmitoleate + diglyceride (1-16:1, 2-18:1)  (lipid particle)
   Genes: LDH1 [YBR204C] or TGL4 [YKR089C] or TGL3 [YMR313C] or TGL5 [YOR081C]
   Evidence: PMID 22345606

291. diacylglycerol acyltransferase (1-16:1, 2-18:1, 3-18:0), lipid particle, EC 2.3.1.20, 2.3.1.22
   stearoyl-CoA + diglyceride (1-16:1, 2-18:1) => coenzyme A + triglyceride (1-16:1, 2-18:1, 3-18:0)  (lipid particle)
   Genes: DGA1 [YOR245C]
   Evidence: PMID 22345606

292. TAG lipase (1-16:1, 2-18:1, 3-18:0), lipid particle, EC 3.1.1.-, 3.1.1.3
   triglyceride (1-16:1, 2-18:1, 3-18:0) + H2O => H+ + stearate + diglyceride (1-16:1, 2-18:1)  (lipid particle)
   Genes: LDH1 [YBR204C] or TGL4 [YKR089C] or TGL3 [YMR313C] or TGL5 [YOR081C]
   Evidence: PMID 22345606

293. diacylglycerol acyltransferase (1-16:1, 2-18:1, 3-18:1), lipid particle, EC 2.3.1.20, 2.3.1.22
   oleoyl-CoA + diglyceride (1-16:1, 2-18:1) => coenzyme A + triglyceride (1-16:1, 2-18:1, 3-18:1)  (lipid particle)
   Genes: DGA1 [YOR245C]
   Evidence: PMID 22345606

294. TAG lipase (1-16:1, 2-18:1, 3-18:1), lipid particle, EC 3.1.1.-, 3.1.1.3
   triglyceride (1-16:1, 2-18:1, 3-18:1) + H2O => H+ + oleate + diglyceride (1-16:1, 2-18:1)  (lipid particle)
   Genes: LDH1 [YBR204C] or TGL4 [YKR089C] or TGL3 [YMR313C] or TGL5 [YOR081C]
   Evidence: PMID 22345606

295. DAG lipase (1-16:1, 2-18:1), lipid particle, EC 3.1.1.3
   diglyceride (1-16:1, 2-18:1) + H2O => H+ + oleate + 1-monoglyceride (16:1)  (lipid particle)
   Genes: TGL3 [YMR313C]
   Evidence: PMID 22345606

296. diacylglycerol acyltransferase (1-18:0, 2-16:1, 3-16:0), lipid particle, EC 2.3.1.20, 2.3.1.22
   palmitoyl-CoA + diglyceride (1-18:0, 2-16:1) => coenzyme A + triglyceride (1-18:0, 2-16:1, 3-16:0)  (lipid particle)
   Genes: DGA1 [YOR245C]
   Evidence: PMID 22345606

297. TAG lipase (1-18:0, 2-16:1, 3-16:0), lipid particle, EC 3.1.1.-, 3.1.1.3
   triglyceride (1-18:0, 2-16:1, 3-16:0) + H2O => H+ + palmitate + diglyceride (1-18:0, 2-16:1)  (lipid particle)
   Genes: LDH1 [YBR204C] or TGL4 [YKR089C] or TGL3 [YMR313C] or TGL5 [YOR081C]
   Evidence: PMID 22345606

298. diacylglycerol acyltransferase (1-18:0, 2-16:1, 3-16:1), lipid particle, EC 2.3.1.20, 2.3.1.22
   palmitoleoyl-CoA(4-) + diglyceride (1-18:0, 2-16:1) => coenzyme A + triglyceride (1-18:0, 2-16:1, 3-16:1)  (lipid particle)
   Genes: DGA1 [YOR245C]
   Evidence: PMID 22345606

299. TAG lipase (1-18:0, 2-16:1, 3-16:1), lipid particle, EC 3.1.1.-, 3.1.1.3
   triglyceride (1-18:0, 2-16:1, 3-16:1) + H2O => H+ + palmitoleate + diglyceride (1-18:0, 2-16:1)  (lipid particle)
   Genes: LDH1 [YBR204C] or TGL4 [YKR089C] or TGL3 [YMR313C] or TGL5 [YOR081C]
   Evidence: PMID 22345606

300. diacylglycerol acyltransferase (1-18:0, 2-16:1, 3-18:0), lipid particle, EC 2.3.1.20, 2.3.1.22
   stearoyl-CoA + diglyceride (1-18:0, 2-16:1) => coenzyme A + triglyceride (1-18:0, 2-16:1, 3-18:0)  (lipid particle)
   Genes: DGA1 [YOR245C]
   Evidence: PMID 22345606

301. TAG lipase (1-18:0, 2-16:1, 3-18:0), lipid particle, EC 3.1.1.-, 3.1.1.3
   triglyceride (1-18:0, 2-16:1, 3-18:0) + H2O => H+ + stearate + diglyceride (1-18:0, 2-16:1)  (lipid particle)
   Genes: LDH1 [YBR204C] or TGL4 [YKR089C] or TGL3 [YMR313C] or TGL5 [YOR081C]
   Evidence: PMID 22345606

302. diacylglycerol acyltransferase (1-18:0, 2-16:1, 3-18:1), lipid particle, EC 2.3.1.20, 2.3.1.22
   oleoyl-CoA + diglyceride (1-18:0, 2-16:1) => coenzyme A + triglyceride (1-18:0, 2-16:1, 3-18:1)  (lipid particle)
   Genes: DGA1 [YOR245C]
   Evidence: PMID 22345606

303. TAG lipase (1-18:0, 2-16:1, 3-18:1), lipid particle, EC 3.1.1.-, 3.1.1.3
   triglyceride (1-18:0, 2-16:1, 3-18:1) + H2O => H+ + oleate + diglyceride (1-18:0, 2-16:1)  (lipid particle)
   Genes: LDH1 [YBR204C] or TGL4 [YKR089C] or TGL3 [YMR313C] or TGL5 [YOR081C]
   Evidence: PMID 22345606

304. DAG lipase (1-18:0, 2-16:1), lipid particle, EC 3.1.1.3
   diglyceride (1-18:0, 2-16:1) + H2O => H+ + palmitoleate + 1-monoglyceride (18:0)  (lipid particle)
   Genes: TGL3 [YMR313C]
   Evidence: PMID 22345606

305. MAG lipase (1-18:0), lipid particle, EC 3.1.1.23
   H2O + 1-monoglyceride (18:0) => H+ + stearate + glycerol  (lipid particle)
   Genes: YJU3 [YKL094W]
   Evidence: PMID 22345606

306. diacylglycerol acyltransferase (1-18:0, 2-18:1, 3-16:0), lipid particle, EC 2.3.1.20, 2.3.1.22
   palmitoyl-CoA + diglyceride (1-18:0, 2-18:1) => coenzyme A + triglyceride (1-18:0, 2-18:1, 3-16:0)  (lipid particle)
   Genes: DGA1 [YOR245C]
   Evidence: PMID 22345606

307. TAG lipase (1-18:0, 2-18:1, 3-16:0), lipid particle, EC 3.1.1.-, 3.1.1.3
   triglyceride (1-18:0, 2-18:1, 3-16:0) + H2O => H+ + palmitate + diglyceride (1-18:0, 2-18:1)  (lipid particle)
   Genes: LDH1 [YBR204C] or TGL4 [YKR089C] or TGL3 [YMR313C] or TGL5 [YOR081C]
   Evidence: PMID 22345606

308. diacylglycerol acyltransferase (1-18:0, 2-18:1, 3-16:1), lipid particle, EC 2.3.1.20, 2.3.1.22
   palmitoleoyl-CoA(4-) + diglyceride (1-18:0, 2-18:1) => coenzyme A + triglyceride (1-18:0, 2-18:1, 3-16:1)  (lipid particle)
   Genes: DGA1 [YOR245C]
   Evidence: PMID 22345606

309. TAG lipase (1-18:0, 2-18:1, 3-16:1), lipid particle, EC 3.1.1.-, 3.1.1.3
   triglyceride (1-18:0, 2-18:1, 3-16:1) + H2O => H+ + palmitoleate + diglyceride (1-18:0, 2-18:1)  (lipid particle)
   Genes: LDH1 [YBR204C] or TGL4 [YKR089C] or TGL3 [YMR313C] or TGL5 [YOR081C]
   Evidence: PMID 22345606

310. diacylglycerol acyltransferase (1-18:0, 2-18:1, 3-18:0), lipid particle, EC 2.3.1.20, 2.3.1.22
   stearoyl-CoA + diglyceride (1-18:0, 2-18:1) => coenzyme A + triglyceride (1-18:0, 2-18:1, 3-18:0)  (lipid particle)
   Genes: DGA1 [YOR245C]
   Evidence: PMID 22345606

311. TAG lipase (1-18:0, 2-18:1, 3-18:0), lipid particle, EC 3.1.1.-, 3.1.1.3
   triglyceride (1-18:0, 2-18:1, 3-18:0) + H2O => H+ + stearate + diglyceride (1-18:0, 2-18:1)  (lipid particle)
   Genes: LDH1 [YBR204C] or TGL4 [YKR089C] or TGL3 [YMR313C] or TGL5 [YOR081C]
   Evidence: PMID 22345606

312. diacylglycerol acyltransferase (1-18:0, 2-18:1, 3-18:1), lipid particle, EC 2.3.1.20, 2.3.1.22
   oleoyl-CoA + diglyceride (1-18:0, 2-18:1) => coenzyme A + triglyceride (1-18:0, 2-18:1, 3-18:1)  (lipid particle)
   Genes: DGA1 [YOR245C]
   Evidence: PMID 22345606

313. TAG lipase (1-18:0, 2-18:1, 3-18:1), lipid particle, EC 3.1.1.-, 3.1.1.3
   triglyceride (1-18:0, 2-18:1, 3-18:1) + H2O => H+ + oleate + diglyceride (1-18:0, 2-18:1)  (lipid particle)
   Genes: LDH1 [YBR204C] or TGL4 [YKR089C] or TGL3 [YMR313C] or TGL5 [YOR081C]
   Evidence: PMID 22345606

314. DAG lipase (1-18:0, 2-18:1), lipid particle, EC 3.1.1.3
   diglyceride (1-18:0, 2-18:1) + H2O => H+ + oleate + 1-monoglyceride (18:0)  (lipid particle)
   Genes: TGL3 [YMR313C]
   Evidence: PMID 22345606

315. diacylglycerol acyltransferase (1-18:1, 2-16:1, 3-16:0), lipid particle, EC 2.3.1.20, 2.3.1.22
   palmitoyl-CoA + diglyceride (1-18:1, 2-16:1) => coenzyme A + triglyceride (1-18:1, 2-16:1, 3-16:0)  (lipid particle)
   Genes: DGA1 [YOR245C]
   Evidence: PMID 22345606

316. TAG lipase (1-18:1, 2-16:1, 3-16:0), lipid particle, EC 3.1.1.-, 3.1.1.3
   triglyceride (1-18:1, 2-16:1, 3-16:0) + H2O => H+ + palmitate + diglyceride (1-18:1, 2-16:1)  (lipid particle)
   Genes: LDH1 [YBR204C] or TGL4 [YKR089C] or TGL3 [YMR313C] or TGL5 [YOR081C]
   Evidence: PMID 22345606

317. diacylglycerol acyltransferase (1-18:1, 2-16:1, 3-16:1), lipid particle, EC 2.3.1.20, 2.3.1.22
   palmitoleoyl-CoA(4-) + diglyceride (1-18:1, 2-16:1) => coenzyme A + triglyceride (1-18:1, 2-16:1, 3-16:1)  (lipid particle)
   Genes: DGA1 [YOR245C]
   Evidence: PMID 22345606

318. TAG lipase (1-18:1, 2-16:1, 3-16:1), lipid particle, EC 3.1.1.-, 3.1.1.3
   triglyceride (1-18:1, 2-16:1, 3-16:1) + H2O => H+ + palmitoleate + diglyceride (1-18:1, 2-16:1)  (lipid particle)
   Genes: LDH1 [YBR204C] or TGL4 [YKR089C] or TGL3 [YMR313C] or TGL5 [YOR081C]
   Evidence: PMID 22345606

319. diacylglycerol acyltransferase (1-18:1, 2-16:1, 3-18:0), lipid particle, EC 2.3.1.20, 2.3.1.22
   stearoyl-CoA + diglyceride (1-18:1, 2-16:1) => coenzyme A + triglyceride (1-18:1, 2-16:1, 3-18:0)  (lipid particle)
   Genes: DGA1 [YOR245C]
   Evidence: PMID 22345606

320. TAG lipase (1-18:1, 2-16:1, 3-18:0), lipid particle, EC 3.1.1.-, 3.1.1.3
   triglyceride (1-18:1, 2-16:1, 3-18:0) + H2O => H+ + stearate + diglyceride (1-18:1, 2-16:1)  (lipid particle)
   Genes: LDH1 [YBR204C] or TGL4 [YKR089C] or TGL3 [YMR313C] or TGL5 [YOR081C]
   Evidence: PMID 22345606

321. diacylglycerol acyltransferase (1-18:1, 2-16:1, 3-18:1), lipid particle, EC 2.3.1.20, 2.3.1.22
   oleoyl-CoA + diglyceride (1-18:1, 2-16:1) => coenzyme A + triglyceride (1-18:1, 2-16:1, 3-18:1)  (lipid particle)
   Genes: DGA1 [YOR245C]
   Evidence: PMID 22345606

322. TAG lipase (1-18:1, 2-16:1, 3-18:1), lipid particle, EC 3.1.1.-, 3.1.1.3
   triglyceride (1-18:1, 2-16:1, 3-18:1) + H2O => H+ + oleate + diglyceride (1-18:1, 2-16:1)  (lipid particle)
   Genes: LDH1 [YBR204C] or TGL4 [YKR089C] or TGL3 [YMR313C] or TGL5 [YOR081C]
   Evidence: PMID 22345606

323. DAG lipase (1-18:1, 2-16:1), lipid particle, EC 3.1.1.3
   diglyceride (1-18:1, 2-16:1) + H2O => H+ + palmitoleate + 1-monoglyceride (18:1)  (lipid particle)
   Genes: TGL3 [YMR313C]
   Evidence: PMID 22345606

324. MAG lipase (1-18:1), lipid particle, EC 3.1.1.23
   H2O + 1-monoglyceride (18:1) => H+ + oleate + glycerol  (lipid particle)
   Genes: YJU3 [YKL094W]
   Evidence: PMID 22345606

325. diacylglycerol acyltransferase (1-18:1, 2-18:1, 3-16:0), lipid particle, EC 2.3.1.20, 2.3.1.22
   palmitoyl-CoA + diglyceride (1-18:1, 2-18:1) => coenzyme A + triglyceride (1-18:1, 2-18:1, 3-16:0)  (lipid particle)
   Genes: DGA1 [YOR245C]
   Evidence: PMID 22345606

326. TAG lipase (1-18:1, 2-18:1, 3-16:0), lipid particle, EC 3.1.1.-, 3.1.1.3
   triglyceride (1-18:1, 2-18:1, 3-16:0) + H2O => H+ + palmitate + diglyceride (1-18:1, 2-18:1)  (lipid particle)
   Genes: LDH1 [YBR204C] or TGL4 [YKR089C] or TGL3 [YMR313C] or TGL5 [YOR081C]
   Evidence: PMID 22345606

327. diacylglycerol acyltransferase (1-18:1, 2-18:1, 3-16:1), lipid particle, EC 2.3.1.20, 2.3.1.22
   palmitoleoyl-CoA(4-) + diglyceride (1-18:1, 2-18:1) => coenzyme A + triglyceride (1-18:1, 2-18:1, 3-16:1)  (lipid particle)
   Genes: DGA1 [YOR245C]
   Evidence: PMID 22345606

328. TAG lipase (1-18:1, 2-18:1, 3-16:1), lipid particle, EC 3.1.1.-, 3.1.1.3
   triglyceride (1-18:1, 2-18:1, 3-16:1) + H2O => H+ + palmitoleate + diglyceride (1-18:1, 2-18:1)  (lipid particle)
   Genes: LDH1 [YBR204C] or TGL4 [YKR089C] or TGL3 [YMR313C] or TGL5 [YOR081C]
   Evidence: PMID 22345606

329. diacylglycerol acyltransferase (1-18:1, 2-18:1, 3-18:0), lipid particle, EC 2.3.1.20, 2.3.1.22
   stearoyl-CoA + diglyceride (1-18:1, 2-18:1) => coenzyme A + triglyceride (1-18:1, 2-18:1, 3-18:0)  (lipid particle)
   Genes: DGA1 [YOR245C]
   Evidence: PMID 22345606

330. TAG lipase (1-18:1, 2-18:1, 3-18:0), lipid particle, EC 3.1.1.-, 3.1.1.3
   triglyceride (1-18:1, 2-18:1, 3-18:0) + H2O => H+ + stearate + diglyceride (1-18:1, 2-18:1)  (lipid particle)
   Genes: LDH1 [YBR204C] or TGL4 [YKR089C] or TGL3 [YMR313C] or TGL5 [YOR081C]
   Evidence: PMID 22345606

331. diacylglycerol acyltransferase (1-18:1, 2-18:1, 3-18:1), lipid particle, EC 2.3.1.20, 2.3.1.22
   oleoyl-CoA + diglyceride (1-18:1, 2-18:1) => coenzyme A + triglyceride (1-18:1, 2-18:1, 3-18:1)  (lipid particle)
   Genes: DGA1 [YOR245C]
   Evidence: PMID 22345606

332. TAG lipase (1-18:1, 2-18:1, 3-18:1), lipid particle, EC 3.1.1.-, 3.1.1.3
   triglyceride (1-18:1, 2-18:1, 3-18:1) + H2O => H+ + oleate + diglyceride (1-18:1, 2-18:1)  (lipid particle)
   Genes: LDH1 [YBR204C] or TGL4 [YKR089C] or TGL3 [YMR313C] or TGL5 [YOR081C]
   Evidence: PMID 22345606

333. DAG lipase (1-18:1, 2-18:1), lipid particle, EC 3.1.1.3
   diglyceride (1-18:1, 2-18:1) + H2O => H+ + oleate + 1-monoglyceride (18:1)  (lipid particle)
   Genes: TGL3 [YMR313C]
   Evidence: PMID 22345606

334. DGPP phosphatase (1-16:0, 2-16:1), vacuolar membrane, EC 3.1.3.4, 3.1.3.81
   H2O + 1,2-diacylglycerol 3-diphosphate (1-16:0, 2-16:1) => phosphatidate (1-16:0, 2-16:1) + phosphate + 2 H+  (vacuolar membrane)
   Genes: DPP1 [YDR284C]
   Evidence: PMID 22345606
   Note: model.S(1658,1898) curated (PR #222)

335. PA kinase (1-16:0, 2-16:1), vacuolar membrane
   phosphatidate (1-16:0, 2-16:1) + H+ + ATP <=> ADP + 1,2-diacylglycerol 3-diphosphate (1-16:0, 2-16:1)  (vacuolar membrane)
   Note: model.S(1658,2942) curated (PR #222)

336. DGPP phosphatase (1-16:1, 2-16:1), vacuolar membrane, EC 3.1.3.4, 3.1.3.81
   H2O + 1,2-diacylglycerol 3-diphosphate (1-16:1, 2-16:1) => phosphate + phosphatidate (1-16:1, 2-16:1) + 2 H+  (vacuolar membrane)
   Genes: DPP1 [YDR284C]
   Evidence: PMID 22345606
   Note: model.S(1658,1899) curated (PR #222)

337. PA kinase (1-16:1, 2-16:1), vacuolar membrane
   phosphatidate (1-16:1, 2-16:1) + H+ + ATP <=> ADP + 1,2-diacylglycerol 3-diphosphate (1-16:1, 2-16:1)  (vacuolar membrane)
   Note: model.S(1658,2943) curated (PR #222)

338. DGPP phosphatase (1-18:0, 2-16:1), vacuolar membrane, EC 3.1.3.4, 3.1.3.81
   H2O + 1,2-diacylglycerol 3-diphosphate (1-18:0, 2-16:1) => phosphate + phosphatidate (1-18:0, 2-16:1) + 2 H+  (vacuolar membrane)
   Genes: DPP1 [YDR284C]
   Evidence: PMID 22345606
   Note: model.S(1658,1900) curated (PR #222)

339. PA kinase (1-18:0, 2-16:1), vacuolar membrane
   phosphatidate (1-18:0, 2-16:1) + H+ + ATP <=> ADP + 1,2-diacylglycerol 3-diphosphate (1-18:0, 2-16:1)  (vacuolar membrane)
   Note: model.S(1658,2944) curated (PR #222)

340. DGPP phosphatase (1-18:1, 2-16:1), vacuolar membrane, EC 3.1.3.4, 3.1.3.81
   H2O + 1,2-diacylglycerol 3-diphosphate (1-18:1, 2-16:1) => phosphate + phosphatidate (1-18:1, 2-16:1) + 2 H+  (vacuolar membrane)
   Genes: DPP1 [YDR284C]
   Evidence: PMID 22345606
   Note: model.S(1658,1901) curated (PR #222)

341. PA kinase (1-18:1, 2-16:1), vacuolar membrane
   phosphatidate (1-18:1, 2-16:1) + H+ + ATP <=> ADP + 1,2-diacylglycerol 3-diphosphate (1-18:1, 2-16:1)  (vacuolar membrane)
   Note: model.S(1658,2945) curated (PR #222)

342. DGPP phosphatase (1-16:0, 2-18:1), vacuolar membrane, EC 3.1.3.4, 3.1.3.81
   H2O + 1,2-diacylglycerol 3-diphosphate (1-16:0, 2-18:1) => phosphate + phosphatidate (1-16:0, 2-18:1) + 2 H+  (vacuolar membrane)
   Genes: DPP1 [YDR284C]
   Evidence: PMID 22345606
   Note: model.S(1658,1902) curated (PR #222)

343. PA kinase (1-16:0, 2-18:1), vacuolar membrane
   phosphatidate (1-16:0, 2-18:1) + H+ + ATP <=> ADP + 1,2-diacylglycerol 3-diphosphate (1-16:0, 2-18:1)  (vacuolar membrane)
   Note: model.S(1658,2946) curated (PR #222)

344. DGPP phosphatase (1-16:1, 2-18:1), vacuolar membrane, EC 3.1.3.4, 3.1.3.81
   H2O + 1,2-diacylglycerol 3-diphosphate (1-16:1, 2-18:1) => phosphate + phosphatidate (1-16:1, 2-18:1) + 2 H+  (vacuolar membrane)
   Genes: DPP1 [YDR284C]
   Evidence: PMID 22345606
   Note: model.S(1658,1903) curated (PR #222)

345. PA kinase (1-16:1, 2-18:1), vacuolar membrane
   phosphatidate (1-16:1, 2-18:1) + H+ + ATP <=> ADP + 1,2-diacylglycerol 3-diphosphate (1-16:1, 2-18:1)  (vacuolar membrane)
   Note: model.S(1658,2947) curated (PR #222)

346. DGPP phosphatase (1-18:0, 2-18:1), vacuolar membrane, EC 3.1.3.4, 3.1.3.81
   H2O + 1,2-diacylglycerol 3-diphosphate (1-18:0, 2-18:1) => phosphate + phosphatidate (1-18:0, 2-18:1) + 2 H+  (vacuolar membrane)
   Genes: DPP1 [YDR284C]
   Evidence: PMID 22345606
   Note: model.S(1658,1904) curated (PR #222)

347. PA kinase (1-18:0, 2-18:1), vacuolar membrane
   phosphatidate (1-18:0, 2-18:1) + H+ + ATP <=> ADP + 1,2-diacylglycerol 3-diphosphate (1-18:0, 2-18:1)  (vacuolar membrane)
   Note: model.S(1658,2948) curated (PR #222)

348. DGPP phosphatase (1-18:1, 2-18:1), vacuolar membrane, EC 3.1.3.4, 3.1.3.81
   H2O + 1,2-diacylglycerol 3-diphosphate (1-18:1, 2-18:1) => phosphate + phosphatidate (1-18:1, 2-18:1) + 2 H+  (vacuolar membrane)
   Genes: DPP1 [YDR284C]
   Evidence: PMID 22345606
   Note: model.S(1658,1905) curated (PR #222)

349. PA kinase (1-18:1, 2-18:1), vacuolar membrane
   phosphatidate (1-18:1, 2-18:1) + H+ + ATP <=> ADP + 1,2-diacylglycerol 3-diphosphate (1-18:1, 2-18:1)  (vacuolar membrane)
   Note: model.S(1658,2949) curated (PR #222)

350. DGPP phosphatase (1-16:0, 2-16:1), Golgi membrane, EC 3.1.3.-, 3.1.3.4
   H2O + 1,2-diacylglycerol 3-diphosphate (1-16:0, 2-16:1) => phosphatidate (1-16:0, 2-16:1) + phosphate + 2 H+  (Golgi membrane)
   Genes: LPP1 [YDR503C]
   Evidence: PMID 22345606
   Note: model.S(1640,1906) curated (PR #222)

351. PA kinase (1-16:0, 2-16:1), Golgi membrane
   phosphatidate (1-16:0, 2-16:1) + H+ + ATP <=> ADP + 1,2-diacylglycerol 3-diphosphate (1-16:0, 2-16:1)  (Golgi membrane)
   Note: model.S(1640,2934) curated (PR #222)

352. DGPP phosphatase (1-16:1, 2-16:1), Golgi membrane, EC 3.1.3.-, 3.1.3.4
   H2O + 1,2-diacylglycerol 3-diphosphate (1-16:1, 2-16:1) => phosphate + phosphatidate (1-16:1, 2-16:1) + 2 H+  (Golgi membrane)
   Genes: LPP1 [YDR503C]
   Evidence: PMID 22345606
   Note: model.S(1640,1907) curated (PR #222)

353. PA kinase (1-16:1, 2-16:1), Golgi membrane
   phosphatidate (1-16:1, 2-16:1) + H+ + ATP <=> ADP + 1,2-diacylglycerol 3-diphosphate (1-16:1, 2-16:1)  (Golgi membrane)
   Note: model.S(1640,2935) curated (PR #222)

354. DGPP phosphatase (1-18:0, 2-16:1), Golgi membrane, EC 3.1.3.-, 3.1.3.4
   H2O + 1,2-diacylglycerol 3-diphosphate (1-18:0, 2-16:1) => phosphate + phosphatidate (1-18:0, 2-16:1) + 2 H+  (Golgi membrane)
   Genes: LPP1 [YDR503C]
   Evidence: PMID 22345606
   Note: model.S(1640,1908) curated (PR #222)

355. PA kinase (1-18:0, 2-16:1), Golgi membrane
   phosphatidate (1-18:0, 2-16:1) + H+ + ATP <=> ADP + 1,2-diacylglycerol 3-diphosphate (1-18:0, 2-16:1)  (Golgi membrane)
   Note: model.S(1640,2936) curated (PR #222)

356. DGPP phosphatase (1-18:1, 2-16:1), Golgi membrane, EC 3.1.3.-, 3.1.3.4
   H2O + 1,2-diacylglycerol 3-diphosphate (1-18:1, 2-16:1) => phosphate + phosphatidate (1-18:1, 2-16:1) + 2 H+  (Golgi membrane)
   Genes: LPP1 [YDR503C]
   Evidence: PMID 22345606
   Note: model.S(1640,1909) curated (PR #222)

357. PA kinase (1-18:1, 2-16:1), Golgi membrane
   phosphatidate (1-18:1, 2-16:1) + H+ + ATP <=> ADP + 1,2-diacylglycerol 3-diphosphate (1-18:1, 2-16:1)  (Golgi membrane)
   Note: model.S(1640,2937) curated (PR #222)

358. DGPP phosphatase (1-16:0, 2-18:1), Golgi membrane, EC 3.1.3.-, 3.1.3.4
   H2O + 1,2-diacylglycerol 3-diphosphate (1-16:0, 2-18:1) => phosphate + phosphatidate (1-16:0, 2-18:1) + 2 H+  (Golgi membrane)
   Genes: LPP1 [YDR503C]
   Evidence: PMID 22345606
   Note: model.S(1640,1910) curated (PR #222)

359. PA kinase (1-16:0, 2-18:1), Golgi membrane
   phosphatidate (1-16:0, 2-18:1) + H+ + ATP <=> ADP + 1,2-diacylglycerol 3-diphosphate (1-16:0, 2-18:1)  (Golgi membrane)
   Note: model.S(1640,2938) curated (PR #222)

360. DGPP phosphatase (1-16:1, 2-18:1), Golgi membrane, EC 3.1.3.-, 3.1.3.4
   H2O + 1,2-diacylglycerol 3-diphosphate (1-16:1, 2-18:1) => phosphate + phosphatidate (1-16:1, 2-18:1) + 2 H+  (Golgi membrane)
   Genes: LPP1 [YDR503C]
   Evidence: PMID 22345606
   Note: model.S(1640,1911) curated (PR #222)

361. PA kinase (1-16:1, 2-18:1), Golgi membrane
   phosphatidate (1-16:1, 2-18:1) + H+ + ATP <=> ADP + 1,2-diacylglycerol 3-diphosphate (1-16:1, 2-18:1)  (Golgi membrane)
   Note: model.S(1640,2939) curated (PR #222)

362. DGPP phosphatase (1-18:0, 2-18:1), Golgi membrane, EC 3.1.3.-, 3.1.3.4
   H2O + 1,2-diacylglycerol 3-diphosphate (1-18:0, 2-18:1) => phosphate + phosphatidate (1-18:0, 2-18:1) + 2 H+  (Golgi membrane)
   Genes: LPP1 [YDR503C]
   Evidence: PMID 22345606
   Note: model.S(1640,1912) curated (PR #222)

363. PA kinase (1-18:0, 2-18:1), Golgi membrane
   phosphatidate (1-18:0, 2-18:1) + H+ + ATP <=> ADP + 1,2-diacylglycerol 3-diphosphate (1-18:0, 2-18:1)  (Golgi membrane)
   Note: model.S(1640,2940) curated (PR #222)

364. DGPP phosphatase (1-18:1, 2-18:1), Golgi membrane, EC 3.1.3.-, 3.1.3.4
   H2O + 1,2-diacylglycerol 3-diphosphate (1-18:1, 2-18:1) => phosphate + phosphatidate (1-18:1, 2-18:1) + 2 H+  (Golgi membrane)
   Genes: LPP1 [YDR503C]
   Evidence: PMID 22345606
   Note: model.S(1640,1913) curated (PR #222)

365. PA kinase (1-18:1, 2-18:1), Golgi membrane
   phosphatidate (1-18:1, 2-18:1) + H+ + ATP <=> ADP + 1,2-diacylglycerol 3-diphosphate (1-18:1, 2-18:1)  (Golgi membrane)
   Note: model.S(1640,2941) curated (PR #222)

Subsystem: Glycerolipid metabolism